MEint1091 (celawson87/reverseEcology): Nicotinate and nicotinamide metabolism
Organism: an organism or community that the file does not name
6 reactions and 5 genes.
The model file names no subsystems; reactions are grouped by the subsystem or pathway that their identifiers have in BiGG, VMH, KEGG or MetaCyc, so a group may be only a fragment of its pathway.

1. L-aspartate oxidase (rxn00338_c), EC 1.4.3.16
   L-Aspartate + O2 -> H2O2 + H+ + Iminoaspartate  (cytosol)
   Genes: MEint1091_CDS_2309

2. quinolinate synthase (rxn02988_c), EC 2.5.1.72
   Iminoaspartate + Glycerone-phosphate -> Phosphate + 2 H2O + H+ + Quinolinate  (cytosol)
   Genes: MEint1091_CDS_2308

3. Nicotinate-nucleotide:pyrophosphate phosphoribosyltransferase (rxn02402_c), EC 2.4.2.19
   Quinolinate + 2 H+ + PRPP -> CO2 + Nicotinate ribonucleotide + PPi  (cytosol)
   Genes: MEint1091_CDS_2310

4. ATP:nicotinamide-nucleotide adenylyltransferase (rxn02155_c), EC 2.7.7.1, 2.7.7.18
   Nicotinate ribonucleotide + ATP <-> PPi + Deamido-NAD  (cytosol)
   Genes: MEint1091_CDS_3413

5. Deamino-NAD+:ammonia ligase (AMP-forming) (rxn00138_c), EC 6.3.1.5, 6.3.5.1
   Deamido-NAD + NH3 + ATP -> NAD + AMP + PPi  (cytosol)
   Genes: MEint1091_CDS_2936

6. Deamido-NAD+:L-glutamine amido-ligase (AMP-forming) (rxn00190_c), EC 6.3.5.1
   Deamido-NAD + H2O + ATP + L-Glutamine -> NAD + AMP + PPi + L-Glutamate  (cytosol)
   Genes: MEint1091_CDS_2936

Genes: MEint1091_CDS_2308, MEint1091_CDS_3413, MEint1091_CDS_2936, MEint1091_CDS_2309, MEint1091_CDS_2310